AGORA 1.03 Schlesneria paludicola DSM 18645: beta-Alanine metabolism
Organism: Schlesneria paludicola DSM 18645
4 reactions and 10 genes.

- 4-Aminobutanal + Water + Nicotinamide adenine dinucleotide => 4-Aminobutanoate + 2 proton + Nicotinamide adenine dinucleotide - reduced in the cytosol. Aminobutyraldehyde Dehydrogenase (EC 1.2.1.-, 1.2.1.19, 1.2.1.3), encoded by (g.24393.CDS.3999 or g.24393.CDS.6051 or g.24393.CDS.952 or g.24393.CDS.588 or g.24393.CDS.7940 or g.24393.CDS.8569 or g.24393.CDS.1316 or g.24393.CDS.1830) or g.24393.CDS.3875.
- 4-Aminobutanal + Water + Nicotinamide adenine dinucleotide phosphate <=> 4-Aminobutanoate + 2 proton + Nicotinamide adenine dinucleotide phosphate - reduced in the cytosol. 4-Aminobutyraldehyde:nad[c]+ oxidoreductase, encoded by g.24393.CDS.7940 or g.24393.CDS.588 or g.24393.CDS.3999 or g.24393.CDS.6051 or g.24393.CDS.952 or g.24393.CDS.1830 or g.24393.CDS.1316 or g.24393.CDS.8569.
- L-aspartate(1-) + proton => beta-alanine + carbon dioxide in the cytosol. Aspartate 1-Decarboxylase (EC 4.1.1.11, 4.1.1.15), encoded by 1123242.3.peg.4005.
- beta-Aminopropion aldehyde + Water + Nicotinamide adenine dinucleotide => beta-alanine + 2 proton + Nicotinamide adenine dinucleotide - reduced in the cytosol. Beta-Aminopropion Aldehyde:NAD+ Oxidoreductase, encoded by g.24393.CDS.1316 or g.24393.CDS.1830 or g.24393.CDS.8569 or g.24393.CDS.588 or g.24393.CDS.7940 or g.24393.CDS.3999 or g.24393.CDS.6051 or g.24393.CDS.952.